AGORA2 Succiniclasticum ruminis DSM 9236: Arginine and proline metabolism
Organism: Succiniclasticum ruminis DSM 9236
12 reactions and 13 genes.

reaction | equation | compartment | EC | gene rule | PMID
ACONMT: Trans-aconitate methyltransferase | trans-Aconitate + S-Adenosyl-L-methionine → E-3-carboxy-2-pentenedioate 6-methyl ester + S-Adenosyl-L-homocysteine | cytosol | 2.1.1.144 | BM159_RS02975 | -
ACOTA: acetylornithine transaminase | N(2)-acetyl-L-ornithine + 2-Oxoglutarate ⇌ 2-acetamido-5-oxopentanoate + L-glutamate | cytosol | 2.6.1.11 | BM159_RS09160 or BM159_RS02160 | -
GLU5K: glutamate 5-kinase | ATP + L-glutamate → ADP + L-Glutamate 5-phosphate | cytosol | 2.7.2.11 | BM159_RS01120 | -
G5SDr: Glutamate-5-semialdehyde dehydrogenase, reversible | L-Glutamate 5-phosphate + H+ + NADPH ⇌ L-Glutamate 5-semialdehyde + NADP+ + phosphate | cytosol | 1.2.1.41 | BM159_RS01115 | -
ORNTAC: ornithine transacetylase | N(2)-acetyl-L-ornithine + L-glutamate ⇌ N-acetyl-L-glutamate(2-) + Ornithine | cytosol | 2.3.1.35 | BM159_RS09170 | -
ACGK: acetylglutamate kinase | N-acetyl-L-glutamate(2-) + ATP → N-acetyl-L-gamma-glutamyl phosphate(3-) + ADP | cytosol | 2.7.2.8 | BM159_RS09165 | -
ARGDC: arginine decarboxylase | L-arginine + H+ → agmatinium(2+) + CO2 | cytosol | 4.1.1.19 | BM159_RS10605 | -
EHGLAT: L-Erythro-4-Hydroxyglutamate:2-Oxoglutarate Aminotransferase | 2-Oxoglutarate + erythro-4-hydroxy-L-glutamate(1-) → 4-hydroxy-2-oxoglutarate(2-) + L-glutamate | cytosol | 2.6.1.1 | BM159_RS08535 or BM159_RS05095 | -
MTAP: 5-Methylthioadenosine Phosphorylase | 5-Methylthioadenosine + phosphate → 5-Methylthio-5-deoxy-D-ribose 1-phosphate + Adenine | cytosol | 2.4.2.28 | BM159_RS02925 | -
MTRI: 5-Methylthioribose-1-Phosphate Isomerase | 5-Methylthio-5-deoxy-D-ribose 1-phosphate ⇌ 5-Methylthio-5-deoxy-D-ribulose 1-phosphate | cytosol | 5.3.1.23 | BM159_RS02930 | -
P5CRyr: L-ProlineNADP+ 5-oxidoreductase | NADP+ + L-proline ⇌ 1-Pyrroline-5-carboxylate + 2 H+ + NADPH | cytosol | 1.5.1.2 | BM159_RS04960 | -
PRO1x: L-ProlineNAD+ 5-Oxidoreductase | NAD+ + L-proline → 1-Pyrroline-5-carboxylate + 2 H+ + NADH | cytosol | 1.5.1.2, 1.5.99.8 | BM159_RS04960 | -

Genes: BM159_RS09165, BM159_RS02975, BM159_RS09160, BM159_RS02160, BM159_RS10605, BM159_RS08535, BM159_RS05095, BM159_RS01115, BM159_RS01120, BM159_RS02925, BM159_RS02930, BM159_RS09170, BM159_RS04960